698950.3 (emmamglass/bacterialvaginosis_interactions): Peptidoglycan biosynthesis
Organism: Gardnerella vaginalis 284V
8 reactions and 6 genes.
The model file names no subsystems; reactions are grouped by the subsystem or pathway that their identifiers have in BiGG, VMH, KEGG or MetaCyc, so a group may be only a fragment of its pathway.
The model names genes by KEGG entries, such as slac:SKTS_14590. These are probably homologs, not this organism's own genes.

1. Udp-N-Acetylmuramoyl-L-Alanyl-D-Glutamyl-L-Lysine:Alanyl-D-Alanine Ligase (Adp-Forming) (rxn03140_c), EC 6.3.2.10
   UDP-N-acetylmuramoyl-L-alanyl-D-glutamyl-L-lysine + ATP + Ala-Ala ⇌ UDP-N-acetylmuramoyl-L-alanyl-D-glutamyl-L-lysyl-D-alanyl-D-alanine + ADP + Phosphate + H+  (cytosol)
   Genes: slac:SKTS_14590 or gvh:HMPREF9231_1087

2. Undecaprenyl-diphosphate phosphohydrolase (rxn03901_c), EC 3.6.1.27
   Bactoprenyl diphosphate + H2O → Phosphate + 2 H+ + Undecaprenylphosphate  (cytosol)
   Genes: lje:BUE77_02575

3. Udpmurac(Oyl-L-Ala-D-Gamma-Glu-L-Lys-D-Ala-D-Ala):Undecaprenyl-Phosphate Phospho-N-Acetylmuramoyl-Pentapeptide-Transferase (rxn03903_c), EC 2.7.8.13
   Undecaprenylphosphate + UDPMurAc(oyl-L-Ala-D-gamma-Glu-L-Lys-D-Ala-D-Ala) ⇌ MurAc(oyl-L-Ala-D-gamma-Glu-L-Lys-D-Ala-D-Ala)-diphospho- undecaprenol + UMP  (cytosol)
   Genes: gvh:HMPREF9231_1086

4. Udp-N-Acetylmuramoyl-L-Alanyl-Gamma-D-Glutamyl-Meso-2,6-Diaminopimeloyl-D-Alanyl-D-Alanine:Undecaprenyl-Phosphate Phospho-N-Acetylmuramoyl-Pentapeptide-Transferase (rxn03904_c), EC 2.7.8.13
   Undecaprenylphosphate + UDP-N-acetylmuramoyl-L-alanyl-D-glutamyl-6-carboxy-L-lysyl-D-alanyl- D-alanine ⇌ UMP + Undecaprenyl-diphospho-N-acetylmuramoyl-L-alanyl-D-glutamyl-meso-2-6-diaminopimeloyl-D-alanyl-D-alanine  (cytosol)
   Genes: gvh:HMPREF9231_1086

5. Udp-N-Acetyl-D-Glucosamine:Undecaprenyl-Diphospho-N-Acetylmuramoyl-L-Alanyl-Gamma-D-Glutamyl-Meso-2,6-Diaminopimeloyl-D-Alanyl-D-Alanine 4-Beta-N-Acetylglucosaminlytransferase (rxn03408_c), EC 2.4.1.227
   Undecaprenyl-diphospho-N-acetylmuramoyl-L-alanyl-D-glutamyl-meso-2-6-diaminopimeloyl-D-alanyl-D-alanine + UDP-N-acetylglucosamine ⇌ Undecaprenyl-diphospho-N-acetylmuramoyl--N-acetylglucosamine-L-ala-D-glu-meso-2-6-diaminopimeloyl-D-ala-D-ala + UDP  (cytosol)
   Genes: lxy:O159_16300 or gvh:HMPREF9231_1083

6. Udp-N-Acetyl-D-Glucosamine:N-Acetyl-Alpha-D-Muramyl(Oyl-L-Ala-Gamma-D-Glu-L-Lys-D-Ala-D-Ala)-Diphosphoundecaprenol 4-Beta-N-Acetylglucosaminlytransferase (rxn03933_c), EC 2.4.1.227
   MurAc(oyl-L-Ala-D-gamma-Glu-L-Lys-D-Ala-D-Ala)-diphospho- undecaprenol + UDP-N-acetylglucosamine ⇌ Undecaprenyl-diphospho-N-acetylmuramoyl-(N-acetylglucosamine)-L-alanyl-gamma-D-glutamyl-L-lysyl-D-alanyl-D-alanine + UDP  (cytosol)
   Genes: lxy:O159_16300 or gvh:HMPREF9231_1083

7. UDP-N-acetylmuramoyl-L-alanyl-D-glutamate:L-lysine ligase (rxn02010_c), EC 6.3.2.7
   ATP + L-Lysine + UDP-N-acetylmuramoyl-L-alanyl-D-glutamate → UDP-N-acetylmuramoyl-L-alanyl-gamma-D-glutamyl-L-lysine + ADP + Phosphate + H+  (cytosol)

8. UDP-N-acetylmuramoyl-L-alanyl-D-glutamyl-L-lysine:alanyl-D-alanine (rxn03141_c), EC 6.3.2.10
   ATP + Ala-Ala + UDP-N-acetylmuramoyl-L-alanyl-gamma-D-glutamyl-L-lysine → UDPMurAc(oyl-L-Ala-D-gamma-Glu-L-Lys-D-Ala-D-Ala) + ADP + Phosphate + H+  (cytosol)